EMBL GEMs Orientia chuto str Dubai: Inorganic Ion Transport and Metabolism
Organism: Orientia chuto str Dubai
12 reactions and 4 genes.
The model file names no subsystems; reactions are grouped by the subsystem or pathway that their identifiers have in BiGG, VMH, KEGG or MetaCyc, so a group may be only a fragment of its pathway.

1. Cobalt II transport via ABC system periplasm I (Cobalt2abcppI)
   ATP [cytosol] + H2O [cytosol] + Co2+ [periplasm] -> ADP [cytosol] + Co2+ [cytosol] + H+ [cytosol] + Phosphate [cytosol]

2. Fe-enterobactin transport via ABC system (periplasm) (FEENTERabcpp), EC 3.6.3.34
   ATP [cytosol] + H2O [cytosol] + Fe-enterobactin [periplasm] -> ADP [cytosol] + Fe-enterobactin [cytosol] + H+ [cytosol] + Phosphate [cytosol]

3. Fe-enterobactin reduction (Fe(III)-unloading) (FEENTERR1)
   FADH2 + 2 Fe-enterobactin -> 2 Enterochelin + FAD + 2 Fe2+ + 2 H+  (cytosol)

4. Enterochelin transport (secretion periplasm) (FEENTERtex)
   Enterochelin [periplasm] + H+ [periplasm] -> H+ [cytosol] + Enterochelin [extracellular space]

5. Hydrogen sulfide oxidation (H2SO)
   Hydrogen sulfide + 2 O2 -> 2 H+ + Sulfate  (cytosol)

6. Potassium transport out via proton antiport (periplasm) (Kt3pp)
   Potassium [cytosol] + H+ [periplasm] -> H+ [cytosol] + Potassium [periplasm]
   Genes: WP_045797603.1

7. Ammonia reversible transport (periplasm) (NH4tpp)
   Ammonium [periplasm] <-> Ammonium [cytosol]
   Genes: none (spontaneous)

8. Phosphate reversible transport via symport (periplasm) (PIt2rpp)
   H+ [periplasm] + Phosphate [periplasm] <-> H+ [cytosol] + Phosphate [cytosol]

9. Salmochelin S4 Fe III transport via ABC system periplasm (SALCHS4FEabcpp)
   ATP [cytosol] + H2O [cytosol] + Salmochelin-S4-Fe-III [periplasm] -> ADP [cytosol] + H+ [cytosol] + Phosphate [cytosol] + Salmochelin-S4-Fe-III [cytosol]

10. Salmochelin S4 Fe III reduction Fe III unloading (SALCHS4FER1)
   FADH2 + 2 Salmochelin-S4-Fe-III -> FAD + 2 Fe2+ + 2 H+ + 2 Salmochelin-S4  (cytosol)

11. Salmochelin S4 transport secretion periplasm (SALCHS4tex)
   H+ [periplasm] + Salmochelin-S4 [periplasm] -> H+ [cytosol] + Salmochelin-S4 [extracellular space]

12. Zinc (Zn+2) transport via ABC system (periplasm) (ZNabcpp), EC 3.6.3.5
   ATP [cytosol] + H2O [cytosol] + Zinc [periplasm] -> ADP [cytosol] + H+ [cytosol] + Phosphate [cytosol] + Zinc [cytosol]
   Genes: WP_045797093.1 and WP_045797226.1 and WP_045797227.1